Metabolic pathways - Methylomarinum roseum (part 4 of 7)
KEGG pathway mech01100
Organism: Methylomarinum roseum (Prokaryotes > Bacteria > other Gammaproteobacteria > Methylomarinum)
Projected from a reference pathway through KEGG orthologs, so not all of it need apply to this organism.

## Reductive pentose phosphate cycle (Calvin cycle) (module M00165, partly present)
(6) D-Fructose 1,6-bisphosphate <=> D-Fructose 6-phosphate. D-Fructose 1,6-bisphosphate + H2O <=> D-Fructose 6-phosphate + Orthophosphate (R00762, EC 3.1.3.11). Catalysed by fructose-1,6-bisphosphatase I: Q9L42_008385.
(7) D-Fructose 6-phosphate + D-Glyceraldehyde 3-phosphate <=> D-Erythrose 4-phosphate + D-Xylulose 5-phosphate. Reaction R01067 (tkt), as in step 8 of module M00004.
(8) D-Erythrose 4-phosphate + Glycerone phosphate <=> Sedoheptulose 1,7-bisphosphate. Sedoheptulose 1,7-bisphosphate <=> Glycerone phosphate + D-Erythrose 4-phosphate (R01829, EC 4.1.2.13). Catalysed by fructose-bisphosphate aldolase, class II: fbaA, fba.
(9) From the product of step 7: D-Erythrose 4-phosphate + D-Fructose 6-phosphate <=> Sedoheptulose 7-phosphate + D-Glyceraldehyde 3-phosphate. Reaction R08575 (Q9L42_008370), as in step 7 of module M00004.
(10) From the product of step 8: Sedoheptulose 1,7-bisphosphate <=> Sedoheptulose 7-phosphate. Reaction R01845. No gene is listed for this step.
(11) Sedoheptulose 7-phosphate + D-Glyceraldehyde 3-phosphate <=> D-Ribose 5-phosphate + D-Xylulose 5-phosphate. Reaction R01641 (tkt), as in step 6 of module M00004.
(12) D-Ribose 5-phosphate <=> D-Ribulose 5-phosphate. Reaction R01056 (rpiA), as in step 5 of module M00004.
(13) From the product of step 11: D-Xylulose 5-phosphate <=> D-Ribulose 5-phosphate. Reaction R01529 (rpe), as in step 4 of module M00004.
(14) D-Ribulose 5-phosphate <=> D-Ribulose 1,5-bisphosphate. Reaction R01523. No gene is listed for this step.

## Riboflavin biosynthesis, plants and bacteria, GTP => riboflavin/FMN/FAD (module M00125, partly present)
(1) GTP <=> 2,5-Diamino-6-(5-phospho-D-ribosylamino)pyrimidin-4(3H)-one. GTP + 4 H2O <=> Formate + 2,5-Diamino-6-(5-phospho-D-ribosylamino)pyrimidin-4(3H)-one + 2 Orthophosphate (R00425, EC 3.5.4.25). Catalysed by GTP cyclohydrolase II: ribA (Q9L42_003245); 3,4-dihydroxy 2-butanone 4-phosphate synthase / GTP cyclohydrolase II: ribBA (Q9L42_011745).
(2) 2,5-Diamino-6-(5-phospho-D-ribosylamino)pyrimidin-4(3H)-one <=> 5-Amino-6-(5'-phosphoribosylamino)uracil. 2,5-Diamino-6-(5-phospho-D-ribosylamino)pyrimidin-4(3H)-one + H2O <=> 5-Amino-6-(5'-phosphoribosylamino)uracil + Ammonia (R03459, EC 3.5.4.26). Catalysed by diaminohydroxyphosphoribosylaminopyrimidine deaminase / 5-amino-6-(5-phosphoribosylamino)uracil reductase: ribD (Q9L42_011735).
(3) 5-Amino-6-(5'-phosphoribosylamino)uracil <=> 5-Amino-6-(5'-phospho-D-ribitylamino)uracil. 5-Amino-6-(5'-phospho-D-ribitylamino)uracil + NADP+ <=> 5-Amino-6-(5'-phosphoribosylamino)uracil + NADPH + H+ (R03458, EC 1.1.1.193). Catalysed by diaminohydroxyphosphoribosylaminopyrimidine deaminase / 5-amino-6-(5-phosphoribosylamino)uracil reductase: ribD.
(4) 5-Amino-6-(5'-phospho-D-ribitylamino)uracil <=> 5-Amino-6-(1-D-ribitylamino)uracil. Reaction R07280. No gene is listed for this step.
(5) New starting compound: D-Ribulose 5-phosphate <=> L-3,4-Dihydroxybutan-2-one 4-phosphate. D-Ribulose 5-phosphate <=> L-3,4-Dihydroxybutan-2-one 4-phosphate + Formate (R07281, EC 4.1.99.12). Catalysed by 3,4-dihydroxy 2-butanone 4-phosphate synthase / GTP cyclohydrolase II: ribBA.
(6) 5-Amino-6-(1-D-ribitylamino)uracil + L-3,4-Dihydroxybutan-2-one 4-phosphate <=> 6,7-Dimethyl-8-(D-ribityl)lumazine. 5-Amino-6-(1-D-ribitylamino)uracil + L-3,4-Dihydroxybutan-2-one 4-phosphate <=> 6,7-Dimethyl-8-(D-ribityl)lumazine + 2 H2O + Orthophosphate (R04457, EC 2.5.1.78). Catalysed by 6,7-dimethyl-8-ribityllumazine synthase: ribE (Q9L42_011750).
(7) 6,7-Dimethyl-8-(D-ribityl)lumazine <=> Riboflavin. 2 6,7-Dimethyl-8-(D-ribityl)lumazine <=> Riboflavin + 5-Amino-6-(1-D-ribitylamino)uracil (R00066, EC 2.5.1.9). Catalysed by riboflavin synthase: Q9L42_011740.
(8) Riboflavin <=> FMN. ATP + Riboflavin <=> ADP + FMN (R00549, EC 2.7.1.26). Catalysed by riboflavin kinase / FMN adenylyltransferase: ribF (Q9L42_004090).
(9) FMN <=> FAD. ATP + FMN <=> Diphosphate + FAD (R00161, EC 2.7.7.2). Catalysed by riboflavin kinase / FMN adenylyltransferase: ribF.

## Deoxyribonucleotide biosynthesis, ADP/GDP/CDP/UDP => dATP/dGTP/dCTP/dUTP (module M00053, partly present)
(1) ADP <=> dADP. dADP + Thioredoxin disulfide + H2O <=> Thioredoxin + ADP (R02017, EC 1.17.4.1). Catalysed by ribonucleoside-diphosphate reductase alpha chain: Q9L42_013915.
(2) dADP <=> dATP. ATP + dADP <=> ADP + dATP (R01137, EC 2.7.4.6). Catalysed by nucleoside-diphosphate kinase: ndk.
(3) New starting compound: GDP <=> dGDP. dGDP + Thioredoxin disulfide + H2O <=> GDP + Thioredoxin (R02019, EC 1.17.4.1). Catalysed by ribonucleoside-diphosphate reductase alpha chain: Q9L42_013915.
(4) dGDP <=> dGTP. ATP + dGDP <=> ADP + dGTP (R01857, EC 2.7.4.6). Catalysed by nucleoside-diphosphate kinase: ndk.
(5) New starting compound: CDP <=> dCDP. dCDP + Thioredoxin disulfide + H2O <=> Thioredoxin + CDP (R02024, EC 1.17.4.1). Catalysed by ribonucleoside-diphosphate reductase alpha chain: Q9L42_013915.
(6) dCDP <=> dCTP. ATP + dCDP <=> ADP + dCTP (R02326, EC 2.7.4.6). Catalysed by nucleoside-diphosphate kinase: ndk.
(7) New starting compound: UDP <=> dUDP. dUDP + Thioredoxin disulfide + H2O <=> Thioredoxin + UDP (R02018, EC 1.17.4.1). Catalysed by ribonucleoside-diphosphate reductase alpha chain: Q9L42_013915.
(8) dUDP <=> dUTP. ATP + dUDP <=> ADP + dUTP (R02331, EC 2.7.4.6). Catalysed by nucleoside-diphosphate kinase: ndk.

## Methionine salvage pathway (module M00034, partly present)
(1) L-Methionine <=> S-Adenosyl-L-methionine. Orthophosphate + Diphosphate + S-Adenosyl-L-methionine <=> ATP + L-Methionine + H2O (R00177, EC 2.5.1.6). Catalysed by S-adenosylmethionine synthetase: metK (Q9L42_004895).
(2) S-Adenosyl-L-methionine <=> S-Adenosylmethioninamine. S-Adenosyl-L-methionine + H+ <=> S-Adenosylmethioninamine + CO2 (R00178, EC 4.1.1.50). Catalysed by S-adenosylmethionine decarboxylase: speD (Q9L42_004770).
(3) S-Adenosylmethioninamine <=> 5'-Methylthioadenosine. S-Adenosylmethioninamine + Putrescine <=> 5'-Methylthioadenosine + Spermidine (R01920, EC 2.5.1.16). Catalysed by spermidine synthase: speE (Q9L42_004285), Q9L42_010030.
(4) 5'-Methylthioadenosine <=> 5-Methylthio-D-ribose. Reaction R01401. No gene is listed for this step.
(5) 5-Methylthio-D-ribose <=> S-Methyl-5-thio-D-ribose 1-phosphate. Reaction R04143. No gene is listed for this step.
- Alternative to steps 4-5: 5'-Methylthioadenosine <=> S-Methyl-5-thio-D-ribose 1-phosphate. 5'-Methylthioadenosine + Orthophosphate <=> Adenine + S-Methyl-5-thio-D-ribose 1-phosphate (R01402, EC 2.4.2.28). Catalysed by purine-nucleoside/S-methyl-5'-thioadenosine phosphorylase / adenosine deaminase: pgeF (Q9L42_005125).
(6) S-Methyl-5-thio-D-ribose 1-phosphate <=> S-Methyl-5-thio-D-ribulose 1-phosphate (R04420, EC 5.3.1.23). Catalysed by methylthioribose-1-phosphate isomerase: mtnA (Q9L42_016835).
(7) S-Methyl-5-thio-D-ribulose 1-phosphate <=> 2,3-Diketo-5-methylthiopentyl-1-phosphate. S-Methyl-5-thio-D-ribulose 1-phosphate <=> 2,3-Diketo-5-methylthiopentyl-1-phosphate + H2O (R07392, EC 4.2.1.109). Catalysed by methylthioribulose-1-phosphate dehydratase: Q9L42_016250.
(8) 2,3-Diketo-5-methylthiopentyl-1-phosphate <=> 2-Hydroxy-3-keto-5-methylthiopentenyl-1-phosphate. Reaction R07393. No gene is listed for this step.
(9) 2-Hydroxy-3-keto-5-methylthiopentenyl-1-phosphate <=> 1,2-Dihydroxy-5-(methylthio)pent-1-en-3-one. Reaction R07394. No gene is listed for this step.
- Alternative to steps 8-9: 2,3-Diketo-5-methylthiopentyl-1-phosphate <=> 1,2-Dihydroxy-5-(methylthio)pent-1-en-3-one. 2,3-Diketo-5-methylthiopentyl-1-phosphate + H2O <=> 1,2-Dihydroxy-5-(methylthio)pent-1-en-3-one + Orthophosphate (R07395, EC 3.1.3.77). Catalysed by enolase-phosphatase E1: mtnC (Q9L42_016240).
(10) 1,2-Dihydroxy-5-(methylthio)pent-1-en-3-one <=> 4-Methylthio-2-oxobutanoic acid. 1,2-Dihydroxy-5-(methylthio)pent-1-en-3-one + Oxygen <=> 4-Methylthio-2-oxobutanoic acid + Formate (R07364, EC 1.13.11.54). Catalysed by 1,2-dihydroxy-3-keto-5-methylthiopentene dioxygenase: Q9L42_016245.
(11) 4-Methylthio-2-oxobutanoic acid => L-Methionine. Reaction R07396 or R12507. No gene is listed for this step.

## KDO2-lipid A biosynthesis, Raetz pathway, LpxL-LpxM type (module M00060, partly present)
(1) UDP-N-acetyl-alpha-D-glucosamine <=> UDP-3-O-(3-hydroxytetradecanoyl)-N-acetylglucosamine. (3R)-3-Hydroxytetradecanoyl-[acyl-carrier protein] + UDP-N-acetyl-alpha-D-glucosamine <=> Acyl-carrier protein + UDP-3-O-(3-hydroxytetradecanoyl)-N-acetylglucosamine (R04567, EC 2.3.1.129). Catalysed by UDP-N-acetylglucosamine acyltransferase: lpxA (Q9L42_000635), lpxA (Q9L42_011340).
(2) UDP-3-O-(3-hydroxytetradecanoyl)-N-acetylglucosamine <=> UDP-3-O-(3-hydroxytetradecanoyl)-D-glucosamine. UDP-3-O-(3-hydroxytetradecanoyl)-N-acetylglucosamine + H2O <=> UDP-3-O-(3-hydroxytetradecanoyl)-D-glucosamine + Acetate (R04587, EC 3.5.1.108). Catalysed by UDP-3-O-[3-hydroxymyristoyl] N-acetylglucosamine deacetylase: lpxC (Q9L42_006375).
(3) UDP-3-O-(3-hydroxytetradecanoyl)-D-glucosamine <=> UDP-2,3-bis(3-hydroxytetradecanoyl)glucosamine. UDP-3-O-(3-hydroxytetradecanoyl)-D-glucosamine + (3R)-3-Hydroxytetradecanoyl-[acyl-carrier protein] <=> UDP-2,3-bis(3-hydroxytetradecanoyl)glucosamine + Acyl-carrier protein (R04550, EC 2.3.1.191). Catalysed by UDP-3-O-[3-hydroxymyristoyl] glucosamine N-acyltransferase: lpxD (Q9L42_001265).
(4) UDP-2,3-bis(3-hydroxytetradecanoyl)glucosamine <=> Lipid X. UDP-2,3-bis(3-hydroxytetradecanoyl)glucosamine + H2O <=> UMP + Lipid X (R04549, EC 3.6.1.54). Catalysed by UDP-2,3-diacylglucosamine hydrolase: Q9L42_019245.
(5) UDP-2,3-bis(3-hydroxytetradecanoyl)glucosamine + Lipid X <=> Lipid A disaccharide. UDP-2,3-bis(3-hydroxytetradecanoyl)glucosamine + Lipid X <=> UDP + Lipid A disaccharide (R04606, EC 2.4.1.182). Catalysed by lipid-A-disaccharide synthase: lpxB (Q9L42_018620).
(6) Lipid A disaccharide <=> 2,3,2'3'-Tetrakis(3-hydroxytetradecanoyl)-D-glucosaminyl-1,6-beta-D-glucosamine 1,4'-bisphosphate. ATP + Lipid A disaccharide <=> ADP + 2,3,2'3'-Tetrakis(3-hydroxytetradecanoyl)-D-glucosaminyl-1,6-beta-D-glucosamine 1,4'-bisphosphate (R04657, EC 2.7.1.130). Catalysed by tetraacyldisaccharide 4'-kinase: lpxK (Q9L42_013155).
(7) 2,3,2'3'-Tetrakis(3-hydroxytetradecanoyl)-D-glucosaminyl-1,6-beta-D-glucosamine 1,4'-bisphosphate <=> 3-Deoxy-D-manno-octulosonyl-lipid IV(A). 2,3,2'3'-Tetrakis(3-hydroxytetradecanoyl)-D-glucosaminyl-1,6-beta-D-glucosamine 1,4'-bisphosphate + CMP-3-deoxy-D-manno-octulosonate <=> 3-Deoxy-D-manno-octulosonyl-lipid IV(A) + CMP (R04658, EC 2.4.99.12). Catalysed by 3-deoxy-D-manno-octulosonic-acid transferase: waaA (Q9L42_018480).
(8) 3-Deoxy-D-manno-octulosonyl-lipid IV(A) <=> KDO2-lipid IVA. 3-Deoxy-D-manno-octulosonyl-lipid IV(A) + CMP-3-deoxy-D-manno-octulosonate <=> KDO2-lipid IVA + CMP (R05074, EC 2.4.99.13). Catalysed by 3-deoxy-D-manno-octulosonic-acid transferase: waaA.
(9) KDO2-lipid IVA <=> Lauroyl-KDO2-lipid IV(A). Reaction R05146. No gene is listed for this step.
(10) Lauroyl-KDO2-lipid IV(A) <=> KDO2-lipid A. Reaction R05075. No gene is listed for this step.

## Ubiquinone biosynthesis, prokaryotes, chorismate (+ polyprenyl-PP) => ubiquinol (module M00117, partly present)
(1) Chorismate <=> 4-Hydroxybenzoate. 4-Hydroxybenzoate + Pyruvate <=> Chorismate (R01302, EC 4.1.3.40). Catalysed by chorismate lyase: Q9L42_007035.
(2) 4-Hydroxybenzoate + all-trans-Polyprenyl diphosphate <=> 4-Hydroxy-3-polyprenylbenzoate. all-trans-Polyprenyl diphosphate + 4-Hydroxybenzoate <=> 4-Hydroxy-3-polyprenylbenzoate + Diphosphate (R05000, EC 2.5.1.39). Catalysed by 4-hydroxybenzoate polyprenyltransferase: ubiA (Q9L42_001420).
(3) 4-Hydroxy-3-polyprenylbenzoate <=> 2-Polyprenylphenol. 2-Polyprenylphenol + CO2 <=> 4-Hydroxy-3-polyprenylbenzoate (R04985, EC 4.1.1.98). Catalysed by 4-hydroxy-3-polyprenylbenzoate decarboxylase: ubiD (Q9L42_007250); flavin prenyltransferase: Q9L42_006895.
(4) 2-Polyprenylphenol <=> 2-Polyprenyl-6-hydroxyphenol. Reaction R08768. No gene is listed for this step.
(5) 2-Polyprenyl-6-hydroxyphenol <=> 2-Polyprenyl-6-methoxyphenol. 2-Polyprenyl-6-hydroxyphenol + S-Adenosyl-L-methionine <=> 2-Polyprenyl-6-methoxyphenol + S-Adenosyl-L-homocysteine (R08769, EC 2.1.1.222). Catalysed by 2-polyprenyl-6-hydroxyphenyl methylase / 3-demethylubiquinone-9 3-methyltransferase: ubiG (Q9L42_016845).
(6) 2-Polyprenyl-6-methoxyphenol <=> 2-Methoxy-6-all-trans-polyprenyl-1,4-benzoquinol. 2-Polyprenyl-6-methoxyphenol + Oxygen <=> 2-Methoxy-6-all-trans-polyprenyl-1,4-benzoquinol + H2O (R12658, EC 1.14.13.-). Catalysed by 2-octaprenyl-6-methoxyphenol hydroxylase: ubiH (Q9L42_004965).
(7) 2-Methoxy-6-all-trans-polyprenyl-1,4-benzoquinol <=> 5-Methoxy-2-methyl-3-(all-trans-polyprenyl)benzene-1,4-diol. S-Adenosyl-L-methionine + 2-Methoxy-6-all-trans-polyprenyl-1,4-benzoquinol <=> S-Adenosyl-L-homocysteine + 5-Methoxy-2-methyl-3-(all-trans-polyprenyl)benzene-1,4-diol (R09737, EC 2.1.1.201). Catalysed by demethylmenaquinone methyltransferase / 2-methoxy-6-polyprenyl-1,4-benzoquinol methylase: ubiE (Q9L42_007165).
(8) 5-Methoxy-2-methyl-3-(all-trans-polyprenyl)benzene-1,4-diol <=> 3-Demethylubiquinol. 5-Methoxy-2-methyl-3-(all-trans-polyprenyl)benzene-1,4-diol + Reduced acceptor + Oxygen <=> 3-Demethylubiquinol + Acceptor + H2O (R12067, EC 1.14.99.60). Catalysed by 3-demethoxyubiquinol 3-hydroxylase: Q9L42_004970, Q9L42_011065.
(9) 3-Demethylubiquinol <=> Ubiquinol. S-Adenosyl-L-methionine + 3-Demethylubiquinol <=> S-Adenosyl-L-homocysteine + Ubiquinol (R12657, EC 2.1.1.64). Catalysed by 2-polyprenyl-6-hydroxyphenyl methylase / 3-demethylubiquinone-9 3-methyltransferase: ubiG.

## C5 isoprenoid biosynthesis, non-mevalonate pathway (module M00096, partly present)
(1) D-Glyceraldehyde 3-phosphate + Pyruvate <=> 1-Deoxy-D-xylulose 5-phosphate. Pyruvate + D-Glyceraldehyde 3-phosphate <=> 1-Deoxy-D-xylulose 5-phosphate + CO2 (R05636, EC 2.2.1.7). Catalysed by 1-deoxy-D-xylulose-5-phosphate synthase: dxs (Q9L42_016120), dxs (Q9L42_016220).
(2) 1-Deoxy-D-xylulose 5-phosphate <=> 2-C-Methyl-D-erythritol 4-phosphate. 2-C-Methyl-D-erythritol 4-phosphate + NADP+ <=> 1-Deoxy-D-xylulose 5-phosphate + NADPH + H+ (R05688, EC 1.1.1.267). Catalysed by 1-deoxy-D-xylulose-5-phosphate reductoisomerase: ispC (Q9L42_011135).
(3) 2-C-Methyl-D-erythritol 4-phosphate <=> 4-(Cytidine 5'-diphospho)-2-C-methyl-D-erythritol. 2-C-Methyl-D-erythritol 4-phosphate + CTP <=> 4-(Cytidine 5'-diphospho)-2-C-methyl-D-erythritol + Diphosphate (R05633, EC 2.7.7.60). Catalysed by 2-C-methyl-D-erythritol 4-phosphate cytidylyltransferase: ispD (Q9L42_010105).
(4) 4-(Cytidine 5'-diphospho)-2-C-methyl-D-erythritol <=> 2-Phospho-4-(cytidine 5'-diphospho)-2-C-methyl-D-erythritol. 4-(Cytidine 5'-diphospho)-2-C-methyl-D-erythritol + ATP <=> 2-Phospho-4-(cytidine 5'-diphospho)-2-C-methyl-D-erythritol + ADP (R05634, EC 2.7.1.148). Catalysed by 4-diphosphocytidyl-2-C-methyl-D-erythritol kinase: ispE (Q9L42_001725).
(5) 2-Phospho-4-(cytidine 5'-diphospho)-2-C-methyl-D-erythritol <=> 2-C-Methyl-D-erythritol 2,4-cyclodiphosphate. 2-Phospho-4-(cytidine 5'-diphospho)-2-C-methyl-D-erythritol <=> 2-C-Methyl-D-erythritol 2,4-cyclodiphosphate + CMP (R05637, EC 4.6.1.12). Catalysed by 2-C-methyl-D-erythritol 2,4-cyclodiphosphate synthase: ispF (Q9L42_010110).
(6) 2-C-Methyl-D-erythritol 2,4-cyclodiphosphate <=> 1-Hydroxy-2-methyl-2-butenyl 4-diphosphate. 2-C-Methyl-D-erythritol 2,4-cyclodiphosphate + 2 Reduced ferredoxin <=> 1-Hydroxy-2-methyl-2-butenyl 4-diphosphate + H2O + 2 Oxidized ferredoxin (R08689, EC 1.17.7.1). Catalysed by (E)-4-hydroxy-3-methylbut-2-enyl-diphosphate synthase: ispG (Q9L42_012070). Alternatively: 1-Hydroxy-2-methyl-2-butenyl 4-diphosphate + H2O + Oxidized flavodoxin <=> 2-C-Methyl-D-erythritol 2,4-cyclodiphosphate + Reduced flavodoxin (R10859, EC 1.17.7.3). Catalysed by (E)-4-hydroxy-3-methylbut-2-enyl-diphosphate synthase: ispG.
(7) 1-Hydroxy-2-methyl-2-butenyl 4-diphosphate <=> Isopentenyl diphosphate. 1-Hydroxy-2-methyl-2-butenyl 4-diphosphate + 2 Reduced ferredoxin + 2 H+ <=> Isopentenyl diphosphate + 2 Oxidized ferredoxin + H2O (R05884, EC 1.17.7.4). Catalysed by 4-hydroxy-3-methylbut-2-en-1-yl diphosphate reductase: ispH (Q9L42_019965).
(8) Isopentenyl diphosphate <=> Dimethylallyl diphosphate. Reaction R01123. No gene is listed for this step.

## Formaldehyde assimilation, serine pathway (module M00346, partly present)
(1) Glycine <=> L-Serine. Reaction R00945 (glyA), as in step 1 of module M00140.
(2) L-Serine <=> Hydroxypyruvate. L-Serine + Glyoxylate <=> Hydroxypyruvate + Glycine (R00588, EC 2.6.1.45). Catalysed by alanine-glyoxylate transaminase / serine-glyoxylate transaminase / serine-pyruvate transaminase: Q9L42_001120.
(3) Hydroxypyruvate <=> D-Glycerate. Reaction R01388. No gene is listed for this step.
(4) D-Glycerate <=> 2-Phospho-D-glycerate. D-Glycerate + ATP <=> 2-Phospho-D-glycerate + ADP (R08572, EC 2.7.1.165). Catalysed by glycerate 2-kinase: Q9L42_001150.
(5) 2-Phospho-D-glycerate <=> Phosphoenolpyruvate. Reaction R00658 (eno), as in step 5 of module M00002.
(6) Phosphoenolpyruvate <=> Oxaloacetate. Reaction R00345. No gene is listed for this step.
(7) Oxaloacetate <=> (S)-Malate. Reaction R00342 (Q9L42_001140), as in step 10 of module M00009.
(8) (S)-Malate <=> L-Malyl-CoA. ATP + (S)-Malate + CoA <=> ADP + Orthophosphate + L-Malyl-CoA (R01256, EC 6.2.1.9). Catalysed by malate-CoA ligase subunit alpha: sucD (Q9L42_001105); malate-CoA ligase subunit beta: Q9L42_001110.
(9) L-Malyl-CoA <=> Glyoxylate. L-Malyl-CoA <=> Acetyl-CoA + Glyoxylate (R00473, EC 4.1.3.24). Catalysed by malyl-CoA/(S)-citramalyl-CoA lyase: Q9L42_001115.
(10) Glyoxylate <=> Glycine. Reaction R00588 (Q9L42_001120), as in step 2 of module M00346.

## De novo pyrimidine biosynthesis, glutamine (+ PRPP) => UMP (module M00051, partly present)
(1) L-Glutamine <=> Carbamoyl phosphate. 2 ATP + L-Glutamine + HCO3- + H2O <=> 2 ADP + Orthophosphate + L-Glutamate + Carbamoyl phosphate (R00575, EC 6.3.5.5). Catalysed by carbamoyl-phosphate synthase large subunit: carB (Q9L42_017355); carbamoyl-phosphate synthase small subunit: carA (Q9L42_017360).
(2) Carbamoyl phosphate <=> N-Carbamoyl-L-aspartate. Carbamoyl phosphate + L-Aspartate <=> Orthophosphate + N-Carbamoyl-L-aspartate (R01397, EC 2.1.3.2). Catalysed by aspartate carbamoyltransferase catalytic subunit: Q9L42_006150.
(3) N-Carbamoyl-L-aspartate <=> (S)-Dihydroorotate. (S)-Dihydroorotate + H2O <=> N-Carbamoyl-L-aspartate (R01993, EC 3.5.2.3). Catalysed by dihydroorotase: Q9L42_006145, pyrC (Q9L42_016820).
(4) (S)-Dihydroorotate <=> Orotate. (S)-Dihydroorotate + Fumarate <=> Orotate + Succinate (R01867, EC 1.3.98.1). Catalysed by dihydroorotate dehydrogenase (fumarate): Q9L42_001075, Q9L42_008200. Alternatively: (S)-Dihydroorotate + Quinone <=> Orotate + Hydroquinone (R01868, EC 1.3.5.2). Catalysed by dihydroorotate dehydrogenase: Q9L42_006875.
(5) Orotate + 5-Phospho-alpha-D-ribose 1-diphosphate <=> Orotidine 5'-phosphate. Orotidine 5'-phosphate + Diphosphate <=> Orotate + 5-Phospho-alpha-D-ribose 1-diphosphate (R01870, EC 2.4.2.10). Catalysed by orotate phosphoribosyltransferase: pyrE (Q9L42_003620).
(6) Orotidine 5'-phosphate <=> UMP. Orotidine 5'-phosphate <=> UMP + CO2 (R00965, EC 4.1.1.23). Catalysed by orotidine-5'-phosphate decarboxylase: pyrF (Q9L42_015310).

## Methionine biosynthesis, aspartate => homoserine => methionine (module M00017, partly present)
(1) L-Aspartate <=> 4-Phospho-L-aspartate. Reaction R00480 (Q9L42_005595, Q9L42_007070, Q9L42_008110), as in step 1 of module M00016.
(2) 4-Phospho-L-aspartate <=> L-Aspartate 4-semialdehyde. Reaction R02291 (Q9L42_019845), as in step 2 of module M00016.
(3) L-Aspartate 4-semialdehyde <=> L-Homoserine. Reaction R01773 (Q9L42_013175), as in step 3 of module M00018. Alternatively: Reaction R01775 (Q9L42_013175), as in step 3 of module M00018.
(4) L-Homoserine <=> O-Succinyl-L-homoserine. Succinyl-CoA + L-Homoserine <=> CoA + O-Succinyl-L-homoserine (R01777, EC 2.3.1.46). Catalysed by homoserine O-succinyltransferase/O-acetyltransferase: Q9L42_001915.
(5) O-Succinyl-L-homoserine <=> L-Cystathionine. Reaction R03260. No gene is listed for this step.
(6) From the product of step 3: L-Homoserine <=> O-Phospho-L-homoserine. Reaction R01771 (Q9L42_004985), as in step 4 of module M00018.
(7) O-Phospho-L-homoserine <=> L-Cystathionine. Reaction R13363. No gene is listed for this step.
(8) L-Cystathionine <=> L-Homocysteine. Reaction R01286. No gene is listed for this step.
(9) L-Homocysteine <=> L-Methionine. 5-Methyltetrahydrofolate + L-Homocysteine <=> Tetrahydrofolate + L-Methionine (R00946, EC 2.1.1.13). Catalysed by 5-methyltetrahydrofolate--homocysteine methyltransferase: metH (Q9L42_006645).

## Cobalamin biosynthesis, aerobic, uroporphyrinogen III => precorrin 2 => cobyrinate a,c-diamide (module M00925, partly present)
(1) Uroporphyrinogen III <=> Precorrin 2. Reaction R03194 (cysG, Q9L42_007235), as in step 6 of module M00846.
(2) Precorrin 2 <=> Precorrin 3A. S-Adenosyl-L-methionine + Precorrin 2 <=> S-Adenosyl-L-homocysteine + Precorrin 3A + H+ (R03948, EC 2.1.1.130). Catalysed by precorrin-2/cobalt-factor-2 C20-methyltransferase: cobI.
(3) Precorrin 3A <=> Precorrin 3B. Reaction R05217. No gene is listed for this step.
(4) Precorrin 3B <=> Precorrin 4. S-Adenosyl-L-methionine + Precorrin 3B <=> S-Adenosyl-L-homocysteine + Precorrin 4 (R05180, EC 2.1.1.131). Catalysed by precorrin-3B C17-methyltransferase / cobalt-factor III methyltransferase: cobJ.
(5) Precorrin 4 <=> Precorrin 5. S-Adenosyl-L-methionine + Precorrin 4 <=> S-Adenosyl-L-homocysteine + Precorrin 5 (R05181, EC 2.1.1.133). Catalysed by precorrin-4/cobalt-precorrin-4 C11-methyltransferase: cobM.
(6) Precorrin 5 <=> Precorrin 6X. Reaction R05219. No gene is listed for this step.
(7) Precorrin 6X <=> Precorrin 6Y. Reaction R05150. No gene is listed for this step.
(8) Precorrin 6Y <=> Precorrin 8X. 2 S-Adenosyl-L-methionine + Precorrin 6Y <=> 2 S-Adenosyl-L-homocysteine + Precorrin 8X + CO2 (R05149, EC 2.1.1.132). Catalysed by precorrin-6B C5,15-methyltransferase / cobalt-precorrin-6B C5,C15-methyltransferase: cbiE.
(9) Precorrin 8X <=> Hydrogenobyrinate (R05177, EC 5.4.99.61). Catalysed by precorrin-8X/cobalt-precorrin-8 methylmutase: Q9L42_014790.
(10) Hydrogenobyrinate <=> Hydrogenobyrinate a,c diamide. Hydrogenobyrinate + 2 L-Glutamine + 2 ATP + 2 H2O <=> Hydrogenobyrinate a,c diamide + 2 Orthophosphate + 2 L-Glutamate + 2 ADP (R05224, EC 6.3.5.9). Catalysed by cobyrinic acid a,c-diamide synthase: Q9L42_018825.
(11) Hydrogenobyrinate a,c diamide <=> Cob(II)yrinate a,c diamide. Reaction R05227. No gene is listed for this step.

## Pyrimidine deoxyribonucleotide biosynthesis, UDP => dTTP (module M00938, partly present)
(1) UDP <=> dUDP. Reaction R02018 (Q9L42_013915), as in step 7 of module M00053.
(2) dUDP <=> dUTP. Reaction R02331 (ndk), as in step 8 of module M00053.
(3) dUTP <=> dUMP. dUTP + H2O <=> dUMP + Diphosphate (R02100, EC 3.6.1.23). Catalysed by dUTP diphosphatase: dut (Q9L42_006070).
(4) dUMP <=> dTMP. dUMP + 5,10-Methylenetetrahydrofolate <=> Dihydrofolate + dTMP (R02101, EC 2.1.1.45). Catalysed by thymidylate synthase: thyA (Q9L42_003570).
(5) dTMP <=> dTDP. ATP + dTMP <=> ADP + dTDP (R02094, EC 2.7.4.9). Catalysed by dTMP kinase: tmk (Q9L42_017060).
(6) dTDP <=> dTTP. ATP + dTDP <=> ADP + dTTP (R02093, EC 2.7.4.6). Catalysed by nucleoside-diphosphate kinase: ndk.

## Thiamine biosynthesis, prokaryotes, AIR (+ DXP/glycine) => TMP/TPP (module M00895, partly present)
(1) Sulfur-carrier protein <=> Adenylyl-[sulfur-carrier protein]. Reaction R07459. No gene is listed for this step.
(2) Adenylyl-[sulfur-carrier protein] <=> Thiocarboxy-[sulfur-carrier protein]. Reaction R07461. No gene is listed for this step.
(3) New starting compound: Glycine <=> Iminoglycine. Glycine + Oxygen <=> Iminoglycine + Hydrogen peroxide (R07463, EC 1.4.3.19). Catalysed by glycine oxidase: thiO (Q9L42_006880).
(4) 1-Deoxy-D-xylulose 5-phosphate + Iminoglycine + Thiocarboxy-[sulfur-carrier protein] <=> 2-[(2R,5Z)-2-Carboxy-4-methylthiazol-5(2H)-ylidene]ethyl phosphate. 1-Deoxy-D-xylulose 5-phosphate + Iminoglycine + Thiocarboxy-[sulfur-carrier protein] <=> 2-[(2R,5Z)-2-Carboxy-4-methylthiazol-5(2H)-ylidene]ethyl phosphate + Sulfur-carrier protein + 2 H2O (R10247, EC 2.8.1.10). Catalysed by thiazole synthase: thiS (Q9L42_003725).
(5) 2-[(2R,5Z)-2-Carboxy-4-methylthiazol-5(2H)-ylidene]ethyl phosphate <=> 2-(2-Carboxy-4-methylthiazol-5-yl)ethyl phosphate. Reaction R09977. No gene is listed for this step.
(6) New starting compound: Aminoimidazole ribotide <=> 4-Amino-2-methyl-5-(phosphooxymethyl)pyrimidine. Aminoimidazole ribotide + S-Adenosyl-L-methionine <=> 4-Amino-2-methyl-5-(phosphooxymethyl)pyrimidine + 5'-Deoxyadenosine + L-Methionine + Formate + CO (R03472, EC 4.1.99.17). Catalysed by phosphomethylpyrimidine synthase: thiC (Q9L42_007455).
(7) 4-Amino-2-methyl-5-(phosphooxymethyl)pyrimidine <=> 4-Amino-5-hydroxymethyl-2-methylpyrimidine diphosphate. ATP + 4-Amino-2-methyl-5-(phosphooxymethyl)pyrimidine <=> ADP + 4-Amino-5-hydroxymethyl-2-methylpyrimidine diphosphate (R04509, EC 2.7.4.7). Catalysed by hydroxymethylpyrimidine/phosphomethylpyrimidine kinase: Q9L42_011590.
(8) 4-Amino-5-hydroxymethyl-2-methylpyrimidine diphosphate + 2-(2-Carboxy-4-methylthiazol-5-yl)ethyl phosphate <=> Thiamin monophosphate. 4-Amino-5-hydroxymethyl-2-methylpyrimidine diphosphate + 2-(2-Carboxy-4-methylthiazol-5-yl)ethyl phosphate <=> Thiamin monophosphate + Diphosphate + CO2 (R10712, EC 2.5.1.3). Catalysed by thiamine-phosphate pyrophosphorylase: thiE (Q9L42_011585).
(9) Thiamin monophosphate <=> Thiamin diphosphate. ATP + Thiamin monophosphate <=> ADP + Thiamin diphosphate (R00617, EC 2.7.4.16). Catalysed by thiamine-monophosphate kinase: thiL (Q9L42_011760).

## Pyridoxal phosphate biosynthesis, erythrose-4P => pyridoxal-P (module M00124, partly present)
(1) D-Erythrose 4-phosphate <=> 4-Phospho-D-erythronate. Reaction R01825. No gene is listed for this step.
(2) 4-Phospho-D-erythronate <=> 2-Oxo-3-hydroxy-4-phosphobutanoate. Reaction R04210. No gene is listed for this step.
(3) 2-Oxo-3-hydroxy-4-phosphobutanoate <=> O-Phospho-4-hydroxy-L-threonine. O-Phospho-4-hydroxy-L-threonine + 2-Oxoglutarate <=> 2-Oxo-3-hydroxy-4-phosphobutanoate + L-Glutamate (R05085, EC 2.6.1.52). Catalysed by phosphoserine aminotransferase: serC.
(4) O-Phospho-4-hydroxy-L-threonine <=> 2-Amino-3-oxo-4-phosphonooxybutyrate. O-Phospho-4-hydroxy-L-threonine + NAD+ <=> 2-Amino-3-oxo-4-phosphonooxybutyrate + NADH + H+ (R05681, EC 1.1.1.262). Catalysed by 4-hydroxythreonine-4-phosphate dehydrogenase: pdxA (Q9L42_010580).
(5) 2-Amino-3-oxo-4-phosphonooxybutyrate <=> 3-Amino-2-oxopropyl phosphate. 2-Amino-3-oxo-4-phosphonooxybutyrate <=> 3-Amino-2-oxopropyl phosphate + CO2 (R07406, EC 1.1.1.262). Catalysed by 4-hydroxythreonine-4-phosphate dehydrogenase: pdxA.
(6) 3-Amino-2-oxopropyl phosphate <=> Pyridoxine phosphate. 3-Amino-2-oxopropyl phosphate + 1-Deoxy-D-xylulose 5-phosphate <=> Pyridoxine phosphate + Orthophosphate + 2 H2O (R05838, EC 2.6.99.2). Catalysed by pyridoxine 5-phosphate synthase: pdxJ (Q9L42_016535).
(7) Pyridoxine phosphate <=> Pyridoxal phosphate. Reaction R00278. No gene is listed for this step.

## Denitrification, nitrate => nitrogen (module M00529, partly present)
(1) Nitrate <=> Nitrite. Reaction R00798 (Q9L42_017205, narH, Q9L42_005100, narI), as in step 1 of module M00530.
(2) Nitrite <=> Nitric oxide. Nitric oxide + H2O + Ferricytochrome c <=> Nitrite + Ferrocytochrome c + H+ (R00783, EC 1.7.2.1). Catalysed by nitrite reductase (NO-forming): Q9L42_013090. Alternatively: Nitric oxide + H2O + Oxidized azurin <=> Nitrite + Reduced azurin + H+ (R00785, EC 1.7.2.1). Catalysed by nitrite reductase (NO-forming): Q9L42_013090.
(3) Nitric oxide <=> Nitrous oxide. 2 Nitric oxide + 2 Ferrocytochrome c + 2 H+ <=> Nitrous oxide + 2 Ferricytochrome c + H2O (R00294, EC 1.7.2.5). Catalysed by nitric oxide reductase subunit C: Q9L42_013100; nitric oxide reductase subunit B: Q9L42_005405, Q9L42_013105.
(4) Nitrous oxide <=> Nitrogen. Reaction R02804. No gene is listed for this step.

## Fatty acid biosynthesis, initiation (module M00082, partly present)
(1) Acetyl-CoA <=> Malonyl-CoA. ATP + Acetyl-CoA + HCO3- <=> ADP + Orthophosphate + Malonyl-CoA (R00742, EC 6.4.1.2). Catalysed by acetyl-CoA carboxylase, biotin carboxylase subunit: accC (Q9L42_005885); acetyl-CoA carboxylase carboxyl transferase subunit alpha: accA (Q9L42_010075); acetyl-CoA carboxylase carboxyl transferase subunit beta: accD (Q9L42_011680).
(2) Malonyl-CoA <=> Malonyl-[acyl-carrier protein]. Malonyl-CoA + Acyl-carrier protein <=> CoA + Malonyl-[acyl-carrier protein] (R01626, EC 2.3.1.39). Catalysed by [acyl-carrier-protein] S-malonyltransferase: fabD (Q9L42_017090).
(3) From the substrate of step 1: Acetyl-CoA <=> Acetyl-[acyl-carrier protein]. Reaction R01624. No gene is listed for this step.
(4) Acetyl-[acyl-carrier protein] + Malonyl-[acyl-carrier protein] <=> Acetoacetyl-[acp]. Reaction R04355 (Q9L42_005745, fabB, Q9L42_005760, fabF), as in step 1 of module M00083.
- Alternative to steps 3-4: Acetyl-CoA + Malonyl-[acyl-carrier protein] <=> Acetoacetyl-[acp]. Acetyl-CoA + Malonyl-[acyl-carrier protein] <=> Acetoacetyl-[acp] + CoA + CO2 (R10707, EC 2.3.1.180). Catalysed by 3-oxoacyl-[acyl-carrier-protein] synthase III: Q9L42_017095.

## Proline metabolism (module M00972, partly present)
(1) L-Ornithine <=> L-Glutamate 5-semialdehyde. L-Ornithine + 2-Oxoglutarate <=> L-Glutamate 5-semialdehyde + L-Glutamate (R00667, EC 2.6.1.13). Catalysed by ornithine--oxo-acid transaminase: Q9L42_016205.
(2) L-Glutamate 5-semialdehyde <=> (S)-1-Pyrroline-5-carboxylate. L-Glutamate 5-semialdehyde <=> (S)-1-Pyrroline-5-carboxylate + H2O (R03314). Non-enzymatic.
(3) (S)-1-Pyrroline-5-carboxylate <=> L-Proline. L-Proline + NAD+ <=> (S)-1-Pyrroline-5-carboxylate + NADH + H+ (R01248, EC 1.5.1.2). Catalysed by pyrroline-5-carboxylate reductase: proC. Alternatively: Reaction R01251 (proC), as in step 4 of module M00015.
(4) L-Proline <=> (S)-1-Pyrroline-5-carboxylate. Reaction R01253 (putA), as in step 1 of module M00970.

## Adenine ribonucleotide degradation, AMP => Urate (module M00958, partly present)
(1) AMP <=> IMP. Reaction R00181. No gene is listed for this step.
(2) IMP <=> Inosine. IMP + H2O <=> Inosine + Orthophosphate (R01126, EC 3.1.3.5, 3.1.3.-). Catalysed by 5'-nucleotidase: Q9L42_011295; 5'/3'-nucleotidase: surE (Q9L42_017950); GMP/IMP 5'-nucleotidase: yrfG (Q9L42_003810).
(3) From the substrate of step 1: AMP <=> Adenosine. AMP + H2O <=> Adenosine + Orthophosphate (R00183, EC 3.1.3.5). Catalysed by 5'-nucleotidase: Q9L42_011295; 5'/3'-nucleotidase: surE.
(4) Adenosine <=> Inosine. Adenosine + H2O <=> Inosine + Ammonia (R01560, EC 3.5.4.4). Catalysed by purine-nucleoside/S-methyl-5'-thioadenosine phosphorylase / adenosine deaminase: pgeF.
(5) Inosine <=> Hypoxanthine. Inosine + Orthophosphate <=> Hypoxanthine + alpha-D-Ribose 1-phosphate (R01863, EC 2.4.2.1). Catalysed by purine-nucleoside/S-methyl-5'-thioadenosine phosphorylase / adenosine deaminase: pgeF; purine/pyrimidine-nucleoside phosphorylase: Q9L42_010245.
(6) Hypoxanthine <=> Xanthine. Reaction R01768 or R01769. No gene is listed for this step.
(7) Xanthine <=> Urate. Reaction R02103 or R02107. No gene is listed for this step.

## CDP-Abe biosynthesis, Glc-1P => CDP-Abe (module M01030, partly present)
(1) D-Glucose 1-phosphate <=> CDP-glucose. CTP + D-Glucose 1-phosphate <=> Diphosphate + CDP-glucose (R00956, EC 2.7.7.33). Catalysed by glucose-1-phosphate cytidylyltransferase: rfbF (Q9L42_000765).
